Shewanella_sp__NWS_MAG_00001__testmultiplegenomes_RAST_fbamodel_SEED_model (TheMEMOLab/SalmonMicrobialGenomeAtlas_SMGA): Carbon fixation in photosynthetic organisms
Organism: Shewanella sp.
4 reactions and 4 genes.
The model file names no subsystems; reactions are grouped by the subsystem or pathway that their identifiers have in BiGG, VMH, KEGG or MetaCyc, so a group may be only a fragment of its pathway.

1. Sedoheptulose 1,7-bisphosphate D-glyceraldehyde-3-phosphate-lyase, EC 4.1.2.-, 4.1.2.13
   Sedoheptulose 1,7-bisphosphate <=> Glycerone-phosphate + D-Erythrose4-phosphate  (cytosol_0)
   Genes: Shewanella_sp._NWS_MAG_00001__testmultiplegenomes.RAST.CDS.2292

2. D fructose 6 phosphate D erythrose 4 phosphate lyase adding phosphate acetyl phosphate forming, EC 4.1.2.22
   Phosphate + D-fructose-6-phosphate <=> H2O + Acetylphosphate + D-Erythrose4-phosphate  (cytosol_0)
   Genes: Shewanella_sp._NWS_MAG_00001__testmultiplegenomes.RAST.CDS.1112

3. D Fructose 6 phosphate D glyceraldehyde 3 phosphate glycolaldehyde transferase, EC 2.2.1.1
   D-fructose-6-phosphate + Glyceraldehyde3-phosphate <=> D-Xylulose5-phosphate + D-Erythrose4-phosphate  (cytosol_0)
   Genes: Shewanella_sp._NWS_MAG_00001__testmultiplegenomes.RAST.CDS.2289

4. ATP:D-ribulose-5-phosphate 1-phosphotransferase, EC 2.7.1.19
   ATP + D-Ribulose5-phosphate => ADP + H+ + D-Ribulose 1,5-bisphosphate  (cytosol_0)
   Genes: Shewanella_sp._NWS_MAG_00001__testmultiplegenomes.RAST.CDS.1788

Genes: Shewanella_sp._NWS_MAG_00001__testmultiplegenomes.RAST.CDS.2292, Shewanella_sp._NWS_MAG_00001__testmultiplegenomes.RAST.CDS.1112, Shewanella_sp._NWS_MAG_00001__testmultiplegenomes.RAST.CDS.2289, Shewanella_sp._NWS_MAG_00001__testmultiplegenomes.RAST.CDS.1788